De Novo Triacylglycerol Biosynthesis TG(14:1(9Z)/18:3(6Z,9Z,12Z)/22:2(13Z,16Z)) (SMP0020970, PW021845)

Organism: Homo sapiens
Category: Metabolic

Summary
A triglyceride (TG, triacylglycerol, TAG, or triacylglyceride) is an ester derived from glycerol and three fatty acids. Triglycerides are the main constituents of body fat in humans and other animals, as well as vegetable fat. They are also present in the blood to enable the bidirectional transference of adipose fat and blood glucose from the liver, and are a major component of human skin oils. (Wikipedia) De novo biosynthesis of triglycerides is also known as the phosphatidic acid pathway, and it is mainly associated with the liver and adipose tissue. All membrane-localized enzymes are coloured dark green in the image. First, dihydroxyacetone phosphate (or glycerone phosphate) from glycolysis is used by the cytosolic enzyme glycerol-3-phosphate dehydrogenase [NAD(+)] to synthesize sn-glycerol 3-phosphate. Second, the mitochondrial outer membrane enzyme glycerol-3-phosphate acyltransferase esterifies an acyl-group to the sn-1 position of sn-glycerol 3-phosphate to form 1-acyl-sn-glycerol 3-phosphate (lysophosphatidic acid or LPA). The next three steps are localized to the endoplasmic reticulum membrane. The enzyme 1-acyl-sn-glycerol-3-phosphate acyltransferase converts LPA into phosphatidic acid (1,2-diacyl-sn-glycerol 3-phosphate) by esterifying an acyl-group to the sn-2 position of the glycerol backbone. Next, magnesium-dependent phosphatidate phosphatase catalyzes the conversion of phosphatidic acid into diacylglycerol. Last, the enzyme diacylglycerol O-acyltransferase synthesizes triacylglycerol from diacylglycerol and a fatty acyl-CoA.

Steps
1. NADH + Dihydroxyacetone phosphate + Hydrogen Ion => NAD + Glycerol 3-phosphate; catalysed by Glycerol-3-phosphate dehydrogenase [NAD(+)], cytoplasmic (GPD1)
2. Myristoleoyl-CoA + Glycerol 3-phosphate => Coenzyme A + LPA(14:1(9Z)/0:0); catalysed by Glycerol-3-phosphate acyltransferase 1, mitochondrial (GPAM)
3. gamma-Linolenoyl-CoA + LPA(14:1(9Z)/0:0) => Coenzyme A + PA(14:1(9Z)/18:3(6Z,9Z,12Z)); catalysed by 1-acyl-sn-glycerol-3-phosphate acyltransferase alpha (AGPAT1)
4. Water + PA(14:1(9Z)/18:3(6Z,9Z,12Z)) => DG(14:1(9Z)/18:3(6Z,9Z,12Z)/0:0) + Phosphate; catalysed by Phosphatidate phosphatase LPIN1 (LPIN1)
5. DG(14:1(9Z)/18:3(6Z,9Z,12Z)/0:0) + Docosadienoyl-CoA => Coenzyme A + TG(14:1(9Z)/18:3(6Z,9Z,12Z)/22:2(13Z,16Z)); catalysed by Diacylglycerol O-acyltransferase 1 (DGAT1)

Linked pathways
Glycolysis via Dihydroxyacetone phosphate

Proteins
Glycerol-3-phosphate acyltransferase 1, mitochondrial (GPAM, Q9HCL2); Glycerol-3-phosphate dehydrogenase [NAD(+)], cytoplasmic (GPD1, P21695); 1-acyl-sn-glycerol-3-phosphate acyltransferase alpha (AGPAT1, Q99943); Diacylglycerol O-acyltransferase 1 (DGAT1, O75907); Phosphatidate phosphatase LPIN1 (LPIN1, Q14693)

Metabolites
Coenzyme A; DG(14:1(9Z)/18:3(6Z,9Z,12Z)/0:0); Dihydroxyacetone phosphate; Docosadienoyl-CoA; Glycerol 3-phosphate; Hydrogen Ion; LPA(14:1(9Z)/0:0); Myristoleoyl-CoA; NAD; NADH; PA(14:1(9Z)/18:3(6Z,9Z,12Z)); Phosphate; TG(14:1(9Z)/18:3(6Z,9Z,12Z)/22:2(13Z,16Z)); Water; gamma-Linolenoyl-CoA

References
PMID 18238778, PMID 21873652, PMID 16214399, PMID 8944226, PMID 24549054, PMID 7772607, PMID 14702039, PMID 17974005